L-arabinose degradation I in an organism or community that the file does not name
Subsystem of L_lactis_3A (DriesClose/Validation-PaRMMoSaHN), a genome-scale metabolic model of an organism or community that the file does not name. It holds 4 reactions and 2 genes.

1. L-Arabinose aldose-ketose-isomerase, EC 5.3.1.4
   L-Arabinose ⇌ L-Ribulose  (cytosol)
   Genes: EABAIN_07740
   KEGG R01761; MetaNetX MNXR107160

2. L-Arabinose aldose-ketose-isomerase, EC 5.3.1.4
   beta-L-Arabinose ⇌ L-Ribulose  (cytosol)
   Genes: EABAIN_07740

3. L-Arabinose aldose-ketose-isomerase, EC 5.3.1.4
   alpha-L-Arabinose ⇌ L-Ribulose  (cytosol)
   Genes: EABAIN_07740

4. L-ribulose-5-phosphate 4-epimerase, EC 5.1.3.4
   L-ribulose-5-phosphate ⇌ D-Xylulose5-phosphate  (cytosol)
   Genes: EABAIN_07745
   KEGG R05850; MetaNetX MNXR103434

Genes: EABAIN_07740, EABAIN_07745